Tetracycline biosynthesis in Escherichia fergusonii (strain ATCC 35469 / DSM 13698 / CDC 0568-73)
Subsystem of Path2Models BMID000000141361, a genome-scale metabolic model of Escherichia fergusonii (strain ATCC 35469 / DSM 13698 / CDC 0568-73). It holds 1 reaction and 4 genes.
The model assigns no subsystems; reactions are grouped by the KEGG pathway of their KEGG reaction, so a group may be only a fragment of its pathway. Arrows are two-way because the pipeline did not curate directions.

1. Acetyl-CoA:carbon-dioxide ligase (ADP-forming) (MNXR358_i), EC 6.4.1.2
   H(+) + malonyl-CoA(5-) + ADP + phosphate <=> acetyl-CoA(4-) + ATP + bicarbonate  (intracellular)
   Genes: EFER_0208 or EFER_0847 or EFER_3234 or EFER_3235